MetaCyc:L-threonine biosynthesis in an organism or community that the file does not name
Subsystem of Model Exported from COBRA Toolbox (emilpaulitz/PCM), a genome-scale metabolic model of an organism or community that the file does not name. It holds 3 reactions and 3 genes.

- Adenosine 5-triphosphate + Homoserine + 0.216762 prot_G00634 -> Adenosine 5-diphosphate + H+, proton + O-Phosphohomoserine in the chloroplast. H-Ser kinase (EC 2.7.1.39), encoded by ATTul_0_2G17490.
- H2O, water + O-Phosphohomoserine + 3.77722 prot_G00397 -> Orthophosphate + L-Threonine in the chloroplast. O-phospho-L-homoserine phosphate-lyase (adding water;L-threonine-forming) (EC 4.2.3.1), encoded by ATTul_0_1G65390.
- H2O, water + O-Phosphohomoserine + 3.83048 prot_G01031 -> Orthophosphate + L-Threonine in the chloroplast. O-phospho-L-homoserine phosphate-lyase (adding water;L-threonine-forming) (EC 4.2.3.1), encoded by ATTul_0_4G37370.